modelPOA_new (euba/BacArena): Pyruvate metabolism
Organism: Pseudomonas aeruginosa PAO1
8 reactions and 15 genes.

- AMP + Pyrophosphate <=> 5-Phospho-alpha-D-ribose 1-diphosphate + Adenine. AMP:pyrophosphate phosphoribosyltransferase, encoded by apt.
- D-Fructose 1-phosphate <=> D-Glyceraldehyde + Dihydroxyacetone phosphate. D-Fructose 1-phosphate D-glyceraldehyde-3-phosphate-lyase, encoded by fda.
- D-Alanyl-D-alanine + ATP + UDP-N-acetylmuramoyl-L-alanyl-D-glutamyl-L-lysine => ADP + Orthophosphate + H+ + UDP-N-acetylmuramoyl-L-alanyl-D-glutamyl-L-lysyl-D-alanyl-D-alanine. UDP-N-acetylmuramoyl-L-alanyl-D-glutamyl-L-lysine:alanyl-D-alanineligase (ADP-forming), encoded by murF.
- L-Aspartate 4-semialdehyde + Pyruvate => 2 H2O + 2,3-Dihydrodipicolinate + H+. L-Aspartate-4-semialdehyde hydro-lyase (adding pyruvate andcyclizing), encoded by PA0223 or PA1254 or PA4188 or dapA.
- NADH + Precorrin 3A + Oxygen + 2 H+ => Precorrin 3B + NAD+ + H2O. Precorrin 3A + Oxygen >=< Precorrin 3B, encoded by PA2906.
- 2 Citrate[e] + Fe3+[e] + ATP + H2O => ADP + Orthophosphate + H+ + 2 Citrate + Fe3+. iron (III) dicitrate transport via ABC system, encoded by fecA.
- H2O + Deoxyadenosine + H+ => Deoxyinosine + NH4+. Deoxyadenosine aminohydrolase, encoded by PA0148.
- ATP + Iron[e] + H2O => ADP + Orthophosphate + H+ + Iron. iron (II) transport via ABC system, encoded by PA3538 and (hitA or PA5217) and (hitB or PA5216).

Genes: apt, fda, murF, PA0223, PA1254, PA4188, dapA, PA2906, fecA, PA0148, PA3538, hitA, PA5217, hitB, PA5216